Transport, periplasmatic in Escherichia coli KTE154 (part 6 of 6)
Subsystem of AGORA2 Escherichia coli KTE154, a genome-scale metabolic model of Escherichia coli KTE154, version 2.01. It holds 1161 reactions.

978. Glucuronate transport in via proton symport SCH 57871 Glucuronide, periplasmatic (SCH_57871_GLCt2pp)
   H+ [periplasm] + SCH 57871 Glucuronide [periplasm] => H+ [cytosol] + SCH 57871 Glucuronide [cytosol]

979. beta-glucuronidase reaction product export SCH 57871, periplasmatic (SCH_57871tepp)
   SCH 57871 [cytosol] => SCH 57871 [periplasm]

980. SCH 57871 diffusion extracellular to periplasm (SCH_57871tex)
   SCH 57871 [extracellular space] <=> SCH 57871 [periplasm]

981. selenite diffusion extracellular to periplasm (SELNItex)
   selenite [extracellular space] <=> selenite [periplasm]

982. selenate diffusion extracellular to periplasm (SELtex)
   selenate [extracellular space] <=> selenate [periplasm]

983. D-serine diffusion extracellular to periplasm (SER_Dtex)
   D-serine [extracellular space] <=> D-serine [periplasm]

984. d_Serine transport via proton symport, periplasmatic (DSERt2rpp)
   H+ [periplasm] + D-serine [periplasm] <=> H+ [cytosol] + D-serine [cytosol]

985. L-serine diffusion extracellular to periplasm (SER_Ltex)
   L-serine [extracellular space] <=> L-serine [periplasm]

986. Major Facilitator (Mfs) Tcdb:2.A.18.8.1, periplasmatic (r2471pp)
   H+ [periplasm] + L-serine [periplasm] => H+ [cytosol] + L-serine [cytosol]

987. Major Facilitator (Mfs) Tcdb:2.A.1.44.1, periplasmatic (r2526pp)
   L-serine [periplasm] <=> L-serine [cytosol]

988. Nw 1689 Acyl Glucuronide diffusion extracellular to periplasm (SFND_1689_GLCtex)
   Nw 1689 Acyl Glucuronide [extracellular space] <=> Nw 1689 Acyl Glucuronide [periplasm]

989. Glucuronate transport in via proton symport Nw 1689 Acyl Glucuronide, periplasmatic (SFND_1689_GLCt2pp)
   H+ [periplasm] + Nw 1689 Acyl Glucuronide [periplasm] => H+ [cytosol] + Nw 1689 Acyl Glucuronide [cytosol]

990. beta-glucuronidase reaction product export Nw 1689 (N-Dealkylated Safinamide), periplasmatic (SFND_1689tepp)
   Nw 1689 (N-Dealkylated Safinamide) [cytosol] => Nw 1689 (N-Dealkylated Safinamide) [periplasm]

991. Nw 1689 (N-Dealkylated Safinamide) diffusion extracellular to periplasm (SFND_1689tex)
   Nw 1689 (N-Dealkylated Safinamide) [extracellular space] <=> Nw 1689 (N-Dealkylated Safinamide) [periplasm]

992. Sulfathiazole Glucuronide diffusion extracellular to periplasm (SFTZ_GLCtex)
   Sulfathiazole Glucuronide [extracellular space] <=> Sulfathiazole Glucuronide [periplasm]

993. Glucuronate transport in via proton symport Sulfathiazole Glucuronide, periplasmatic (SFTZ_GLCt2pp)
   H+ [periplasm] + Sulfathiazole Glucuronide [periplasm] => H+ [cytosol] + Sulfathiazole Glucuronide [cytosol]

994. beta-glucuronidase reaction product export Sulfathiazole, periplasmatic (SFTZtepp)
   Sulfathiazole [cytosol] => Sulfathiazole [periplasm]

995. Sulfathiazole diffusion extracellular to periplasm (SFTZtex)
   Sulfathiazole [extracellular space] <=> Sulfathiazole [periplasm]

996. Siroheme diffusion extracellular to periplasm (SHEMEtex)
   Siroheme [extracellular space] <=> Siroheme [periplasm]

997. Siroheme transport via ABC system, periplasmatic (SHEMEabcpp)
   ATP [cytosol] + H2O [cytosol] + Siroheme [periplasm] => ADP [cytosol] + H+ [cytosol] + phosphate [cytosol] + Siroheme [cytosol]

998. simvastatin-acyl-glucuronide diffusion extracellular to periplasm (SIMVGLUCtex)
   simvastatin-acyl-glucuronide [extracellular space] <=> simvastatin-acyl-glucuronide [periplasm]

999. Glucuronate transport in via proton symport simvastatin-acyl-glucuronide, periplasmatic (SIMVGLUCt2pp)
   H+ [periplasm] + simvastatin-acyl-glucuronide [periplasm] => H+ [cytosol] + simvastatin-acyl-glucuronide [cytosol]

1000. 2-Sulfamoylacetylphenol Glucuronide diffusion extracellular to periplasm (SMAP_GLCtex)
   2-Sulfamoylacetylphenol Glucuronide [extracellular space] <=> 2-Sulfamoylacetylphenol Glucuronide [periplasm]

1001. Glucuronate transport in via proton symport 2-Sulfamoylacetylphenol Glucuronide, periplasmatic (SMAP_GLCt2pp)
   H+ [periplasm] + 2-Sulfamoylacetylphenol Glucuronide [periplasm] => H+ [cytosol] + 2-Sulfamoylacetylphenol Glucuronide [cytosol]

1002. beta-glucuronidase reaction product export 2-Sulfamoylacetylphenol, periplasmatic (SMAPtepp)
   2-Sulfamoylacetylphenol [cytosol] => 2-Sulfamoylacetylphenol [periplasm]

1003. 2-Sulfamoylacetylphenol diffusion extracellular to periplasm (SMAPtex)
   2-Sulfamoylacetylphenol [extracellular space] <=> 2-Sulfamoylacetylphenol [periplasm]

1004. beta-glucuronidase reaction product export simvastatin dihydroxy acid form, periplasmatic (SMVACIDtepp)
   simvastatin dihydroxy acid form [cytosol] => simvastatin dihydroxy acid form [periplasm]

1005. simvastatin dihydroxy acid form diffusion extracellular to periplasm (SMVACIDtex)
   simvastatin dihydroxy acid form [extracellular space] <=> simvastatin dihydroxy acid form [periplasm]

1006. SN38 glucuronide diffusion extracellular to periplasm (SN38Gtex)
   SN38 glucuronide [extracellular space] <=> SN38 glucuronide [periplasm]

1007. Glucuronate transport in via proton symport SN38 glucuronide, periplasmatic (SN38Gt2pp)
   H+ [periplasm] + SN38 glucuronide [periplasm] => H+ [cytosol] + SN38 glucuronide [cytosol]

1008. beta-glucuronidase reaction product export SN-38 (active metabolite of irinotecan), periplasmatic (SN38tepp)
   SN-38 [cytosol] => SN-38 [periplasm]

1009. SN-38 diffusion extracellular to periplasm (SN38tex)
   SN-38 [extracellular space] <=> SN-38 [periplasm]

1010. sulfate diffusion extracellular to periplasm (SO4tex)
   sulfate [extracellular space] <=> sulfate [periplasm]

1011. sulfate transport in via proton symport, periplasmatic (SO4t2pp)
   H+ [periplasm] + sulfate [periplasm] <=> H+ [cytosol] + sulfate [cytosol]

1012. sulfate transport via ABC system, periplasmatic (SULabcpp), EC 3.6.3.25
   ATP [cytosol] + H2O [cytosol] + sulfate [periplasm] => ADP [cytosol] + H+ [cytosol] + phosphate [cytosol] + sulfate [cytosol]

1013. Spermidine diffusion extracellular to periplasm (SPMDtex)
   Spermidine [extracellular space] <=> Spermidine [periplasm]

1014. spermidine transport via ABC system, periplasmatic (SPMDabcpp), EC 3.6.3.31
   ATP [cytosol] + H2O [cytosol] + Spermidine [periplasm] => ADP [cytosol] + H+ [cytosol] + phosphate [cytosol] + Spermidine [cytosol]

1015. Sulfinpyrazone Glucuronide diffusion extracellular to periplasm (SPZ_GLCtex)
   Sulfinpyrazone Glucuronide [extracellular space] <=> Sulfinpyrazone Glucuronide [periplasm]

1016. Glucuronate transport in via proton symport Sulfinpyrazone Glucuronide, periplasmatic (SPZ_GLCt2pp)
   H+ [periplasm] + Sulfinpyrazone Glucuronide [periplasm] => H+ [cytosol] + Sulfinpyrazone Glucuronide [cytosol]

1017. Sulfinpyrazone Sulfone Glucuronide diffusion extracellular to periplasm (SPZ_SFN_GLCtex)
   Sulfinpyrazone Sulfone Glucuronide [extracellular space] <=> Sulfinpyrazone Sulfone Glucuronide [periplasm]

1018. Glucuronate transport in via proton symport Sulfinpyrazone Sulfone Glucuronide, periplasmatic (SPZ_SFN_GLCt2pp)
   H+ [periplasm] + Sulfinpyrazone Sulfone Glucuronide [periplasm] => H+ [cytosol] + Sulfinpyrazone Sulfone Glucuronide [cytosol]

1019. beta-glucuronidase reaction product export Sulfinpyrazone Sulfone, periplasmatic (SPZ_SFNtepp)
   Sulfinpyrazone Sulfone [cytosol] => Sulfinpyrazone Sulfone [periplasm]

1020. Sulfinpyrazone Sulfone diffusion extracellular to periplasm (SPZ_SFNtex)
   Sulfinpyrazone Sulfone [extracellular space] <=> Sulfinpyrazone Sulfone [periplasm]

1021. beta-glucuronidase reaction product export Sulfinpyrazone, periplasmatic (SPZtepp)
   Sulfinpyrazone [cytosol] => Sulfinpyrazone [periplasm]

1022. Sulfinpyrazone diffusion extracellular to periplasm (SPZtex)
   Sulfinpyrazone [extracellular space] <=> Sulfinpyrazone [periplasm]

1023. Sitagliptin M3 (Ether Glucuronide Conjugate Of A Hydroxylated Derivative) diffusion extracellular to periplasm (STG_M3tex)
   Sitagliptin M3 (Ether Glucuronide Conjugate Of A Hydroxylated Derivative) [extracellular space] <=> Sitagliptin M3 (Ether Glucuronide Conjugate Of A Hydroxylated Derivative) [periplasm]

1024. Glucuronate transport in via proton symport Sitagliptin M3 (Ether Glucuronide Conjugate Of A Hydroxylated Derivative), periplasm... <Preview truncated at 128 characters> (STG_M3t2pp)
   H+ [periplasm] + Sitagliptin M3 (Ether Glucuronide Conjugate Of A Hydroxylated Derivative) [periplasm] => H+ [cytosol] + Sitagliptin M3 (Ether Glucuronide Conjugate Of A Hydroxylated Derivative) [cytosol]

1025. Sitagliptin M4 (N-Carbomyl Glucuronide Conjugate) diffusion extracellular to periplasm (STG_M4tex)
   Sitagliptin M4 (N-Carbomyl Glucuronide Conjugate) [extracellular space] <=> Sitagliptin M4 (N-Carbomyl Glucuronide Conjugate) [periplasm]

1026. Glucuronate transport in via proton symport Sitagliptin M4 (N-Carbomyl Glucuronide Conjugate), periplasmatic (STG_M4t2pp)
   H+ [periplasm] + Sitagliptin M4 (N-Carbomyl Glucuronide Conjugate) [periplasm] => H+ [cytosol] + Sitagliptin M4 (N-Carbomyl Glucuronide Conjugate) [cytosol]

1027. beta-glucuronidase reaction product export Sitagliptin, periplasmatic (STGtepp)
   Sitagliptin [cytosol] => Sitagliptin [periplasm]

1028. Sitagliptin diffusion extracellular to periplasm (STGtex)
   Sitagliptin [extracellular space] <=> Sitagliptin [periplasm]

1029. Stachyose diffusion extracellular to periplasm (STYStex)
   Stachyose [extracellular space] <=> Stachyose [periplasm]

1030. stachyose transport via ABC system (import), periplasmatic (STYSabcpp)
   ATP [cytosol] + H2O [cytosol] + Stachyose [periplasm] => ADP [cytosol] + H+ [cytosol] + phosphate [cytosol] + Stachyose [cytosol]

1031. Sucrose diffusion extracellular to periplasm (SUCRtex)
   Sucrose [extracellular space] <=> Sucrose [periplasm]

1032. sucrose transport via PEP:Pyr PTS, periplasmatic (SUCptspp)
   Phosphoenolpyruvate [cytosol] + Sucrose [periplasm] => Pyruvate [cytosol] + Sucrose 6-phosphate [cytosol]

1033. sulfoacetate diffusion extracellular to periplasm (SULFACtex)
   sulfoacetate [extracellular space] <=> sulfoacetate [periplasm]

1034. sulfoacetate transport via ABC system, periplasmatic (SULFACabcpp)
   ATP [cytosol] + H2O [cytosol] + sulfoacetate [periplasm] => ADP [cytosol] + H+ [cytosol] + phosphate [cytosol] + sulfoacetate [cytosol]

1035. S-4-Hydroxywarfarin Glucuronate diffusion extracellular to periplasm (S_4OH_WARF_GLCtex)
   S-4-Hydroxywarfarin Glucuronate [extracellular space] <=> S-4-Hydroxywarfarin Glucuronate [periplasm]

1036. Glucuronate transport in via proton symport S-4-Hydroxywarfarin Glucuronate, periplasmatic (S_4OH_WARF_GLCt2pp)
   S-4-Hydroxywarfarin Glucuronate [periplasm] + H+ [periplasm] => S-4-Hydroxywarfarin Glucuronate [cytosol] + H+ [cytosol]

1037. beta-glucuronidase reaction product export S-4-Hydroxywarfarin, periplasmatic (S_4OH_WARFtepp)
   S-4-Hydroxywarfarin [cytosol] => S-4-Hydroxywarfarin [periplasm]

1038. S-4-Hydroxywarfarin diffusion extracellular to periplasm (S_4OH_WARFtex)
   S-4-Hydroxywarfarin [extracellular space] <=> S-4-Hydroxywarfarin [periplasm]

1039. S-6-Hydroxywarfarin Glucuronate diffusion extracellular to periplasm (S_6OH_WARF_GLCtex)
   S-6-Hydroxywarfarin Glucuronate [extracellular space] <=> S-6-Hydroxywarfarin Glucuronate [periplasm]

1040. Glucuronate transport in via proton symport S-6-Hydroxywarfarin Glucuronate, periplasmatic (S_6OH_WARF_GLCt2pp)
   S-6-Hydroxywarfarin Glucuronate [periplasm] + H+ [periplasm] => S-6-Hydroxywarfarin Glucuronate [cytosol] + H+ [cytosol]

1041. beta-glucuronidase reaction product export S-6-Hydroxywarfarin, periplasmatic (S_6OH_WARFtepp)
   S-6-Hydroxywarfarin [cytosol] => S-6-Hydroxywarfarin [periplasm]

1042. S-6-Hydroxywarfarin diffusion extracellular to periplasm (S_6OH_WARFtex)
   S-6-Hydroxywarfarin [extracellular space] <=> S-6-Hydroxywarfarin [periplasm]

1043. D-Tagaturonate diffusion extracellular to periplasm (TAGURtex)
   D-Tagaturonate [extracellular space] <=> D-Tagaturonate [periplasm]

1044. D-Tagaturonate transport via ABC system, periplasmatic (TAGURabcpp)
   ATP [cytosol] + H2O [cytosol] + D-Tagaturonate [periplasm] => ADP [cytosol] + H+ [cytosol] + phosphate [cytosol] + D-Tagaturonate [cytosol]

1045. N-(2-Methyl-3-Chlorophenyl)-Anthranilic Acid diffusion extracellular to periplasm (TATtex)
   N-(2-Methyl-3-Chlorophenyl)-Anthranilic Acid [extracellular space] <=> N-(2-Methyl-3-Chlorophenyl)-Anthranilic Acid [periplasm]

1046. Glucuronate transport in via proton symport N-(2-Methyl-3-Chlorophenyl)-Anthranilic Acid, periplasmatic (TATt2pp)
   H+ [periplasm] + N-(2-Methyl-3-Chlorophenyl)-Anthranilic Acid [periplasm] => H+ [cytosol] + N-(2-Methyl-3-Chlorophenyl)-Anthranilic Acid [cytosol]

1047. Taurine diffusion extracellular to periplasm (TAURtex)
   Taurine [extracellular space] <=> Taurine [periplasm]

1048. taurine transport via ABC system, periplasmatic (TAURabcpp), EC 3.6.3.36
   ATP [cytosol] + H2O [cytosol] + Taurine [periplasm] => ADP [cytosol] + H+ [cytosol] + phosphate [cytosol] + Taurine [cytosol]

1049. Taurocholate diffusion extracellular to periplasm (TCHOLAtex)
   taurocholate [extracellular space] <=> taurocholate [periplasm]

1050. taurochenodeoxycholate diffusion extracellular to periplasm (TDCHOLAtex)
   taurochenodeoxycholate [extracellular space] <=> taurochenodeoxycholate [periplasm]

1051. Taurodeoxycholic acid diffusion extracellular to periplasm (TDECHOLAtex)
   Taurodeoxycholic acid [extracellular space] <=> Taurodeoxycholic acid [periplasm]

1052. Troglitazone Glucuronide diffusion extracellular to periplasm (TGZ_GLCtex)
   Troglitazone Glucuronide [extracellular space] <=> Troglitazone Glucuronide [periplasm]

1053. Glucuronate transport in via proton symport Troglitazone Glucuronide, periplasmatic (TGZ_GLCt2pp)
   H+ [periplasm] + Troglitazone Glucuronide [periplasm] => H+ [cytosol] + Troglitazone Glucuronide [cytosol]

1054. beta-glucuronidase reaction product export Troglitazone, periplasmatic (TGZtepp)
   Troglitazone [cytosol] => Troglitazone [periplasm]

1055. Troglitazone diffusion extracellular to periplasm (TGZtex)
   Troglitazone [extracellular space] <=> Troglitazone [periplasm]

1056. Tetrahydrofolate secretion, periplasmatic (THFtepp)
   5,6,7,8-Tetrahydrofolate [cytosol] => 5,6,7,8-Tetrahydrofolate [periplasm]

1057. 5,6,7,8-Tetrahydrofolate diffusion extracellular to periplasm (THFtex)
   5,6,7,8-Tetrahydrofolate [extracellular space] <=> 5,6,7,8-Tetrahydrofolate [periplasm]

1058. Thiamin diffusion extracellular to periplasm (THMtex)
   Thiamin [extracellular space] <=> Thiamin [periplasm]

1059. thiamine transport via ABC system, periplasmatic (THMabcpp)
   ATP [cytosol] + H2O [cytosol] + Thiamin [periplasm] => ADP [cytosol] + H+ [cytosol] + phosphate [cytosol] + Thiamin [cytosol]

1060. Thiamine Transport in via Proton Antiport, periplasmatic (THMt3pp)
   H+ [cytosol] + Thiamin [periplasm] <=> H+ [periplasm] + Thiamin [cytosol]

1061. L-threonine diffusion extracellular to periplasm (THR_Ltex)
   L-threonine [extracellular space] <=> L-threonine [periplasm]

1062. L-threonine reversible transport via proton symport, periplasmatic (THRt2rpp)
   H+ [periplasm] + L-threonine [periplasm] <=> H+ [cytosol] + L-threonine [cytosol]

1063. beta-glucuronidase reaction product export thiomethyl-sulphoxide-conjugate-acetaminophen, periplasmatic (THSACMPtepp)
   thiomethyl-sulphoxide-conjugate-acetaminophen [cytosol] => thiomethyl-sulphoxide-conjugate-acetaminophen [periplasm]

1064. thiomethyl-sulphoxide-conjugate-acetaminophen diffusion extracellular to periplasm (THSACMPtex)
   thiomethyl-sulphoxide-conjugate-acetaminophen [extracellular space] <=> thiomethyl-sulphoxide-conjugate-acetaminophen [periplasm]

1065. Thymidine diffusion extracellular to periplasm (THYMDtex)
   Thymidine [extracellular space] <=> Thymidine [periplasm]

1066. Thymidine Transport in via Proton Symport Reversible, periplasmatic (THMDt2rpp)
   H+ [periplasm] + Thymidine [periplasm] <=> H+ [cytosol] + Thymidine [cytosol]

1067. Thymidine Transport in via Sodium Symport, periplasmatic (THMDt4pp)
   Sodium [periplasm] + Thymidine [periplasm] => Sodium [cytosol] + Thymidine [cytosol]

1068. beta-glucuronidase reaction product export Tolfenamic Acid 1A, periplasmatic (TLF_A_1Atepp)
   Tolfenamic Acid 1A [cytosol] => Tolfenamic Acid 1A [periplasm]

1069. Tolfenamic Acid 1A diffusion extracellular to periplasm (TLF_A_1Atex)
   Tolfenamic Acid 1A [extracellular space] <=> Tolfenamic Acid 1A [periplasm]

1070. beta-glucuronidase reaction product export Tolfenamic Acid 1B, periplasmatic (TLF_A_1Btepp)
   Tolfenamic Acid 1B [cytosol] => Tolfenamic Acid 1B [periplasm]

1071. Tolfenamic Acid 1B diffusion extracellular to periplasm (TLF_A_1Btex)
   Tolfenamic Acid 1B [extracellular space] <=> Tolfenamic Acid 1B [periplasm]

1072. beta-glucuronidase reaction product export Tolfenamic Acid 1X, periplasmatic (TLF_A_1Xtepp)
   Tolfenamic Acid 1X [cytosol] => Tolfenamic Acid 1X [periplasm]

1073. Tolfenamic Acid 1X diffusion extracellular to periplasm (TLF_A_1Xtex)
   Tolfenamic Acid 1X [extracellular space] <=> Tolfenamic Acid 1X [periplasm]

1074. beta-glucuronidase reaction product export Tolfenamic Acid 2A, periplasmatic (TLF_A_2Atepp)
   Tolfenamic Acid 2A [cytosol] => Tolfenamic Acid 2A [periplasm]

1075. Tolfenamic Acid 2A diffusion extracellular to periplasm (TLF_A_2Atex)
   Tolfenamic Acid 2A [extracellular space] <=> Tolfenamic Acid 2A [periplasm]

1076. beta-glucuronidase reaction product export Tolfenamic Acid 2, periplasmatic (TLF_A_2tepp)
   Tolfenamic Acid 2 [cytosol] => Tolfenamic Acid 2 [periplasm]

1077. Tolfenamic Acid 2 diffusion extracellular to periplasm (TLF_A_2tex)
   Tolfenamic Acid 2 [extracellular space] <=> Tolfenamic Acid 2 [periplasm]

1078. beta-glucuronidase reaction product export Tolfenamic Acid 3, periplasmatic (TLF_A_3tepp)
   Tolfenamic Acid 3 [cytosol] => Tolfenamic Acid 3 [periplasm]

1079. Tolfenamic Acid 3 diffusion extracellular to periplasm (TLF_A_3tex)
   Tolfenamic Acid 3 [extracellular space] <=> Tolfenamic Acid 3 [periplasm]

1080. beta-glucuronidase reaction product export Tolfenamic Acid 4, periplasmatic (TLF_A_4tepp)
   Tolfenamic Acid 4 [cytosol] => Tolfenamic Acid 4 [periplasm]

1081. Tolfenamic Acid 4 diffusion extracellular to periplasm (TLF_A_4tex)
   Tolfenamic Acid 4 [extracellular space] <=> Tolfenamic Acid 4 [periplasm]

1082. N-(2-Hydroxymethyl-3-Chlorophenyl)-Anthranilic Acid  diffusion extracellular to periplasm (TLF_A_M1tex)
   N-(2-Hydroxymethyl-3-Chlorophenyl)-Anthranilic Acid [extracellular space] <=> N-(2-Hydroxymethyl-3-Chlorophenyl)-Anthranilic Acid [periplasm]

1083. Glucuronate transport in via proton symport N-(2-Hydroxymethyl-3-Chlorophenyl)-Anthranilic Acid, periplasmatic (TLF_A_M1t2pp)
   H+ [periplasm] + N-(2-Hydroxymethyl-3-Chlorophenyl)-Anthranilic Acid [periplasm] => H+ [cytosol] + N-(2-Hydroxymethyl-3-Chlorophenyl)-Anthranilic Acid [cytosol]

1084. N-(2-Hydroxymethyl-3-Chloro-4-Hydroxyphenyl)-Anthranilic Acid  diffusion extracellular to periplasm (TLF_A_M2tex)
   N-(2-Hydroxymethyl-3-Chloro-4-Hydroxyphenyl)-Anthranilic Acid [extracellular space] <=> N-(2-Hydroxymethyl-3-Chloro-4-Hydroxyphenyl)-Anthranilic Acid [periplasm]

1085. Glucuronate transport in via proton symport N-(2-Hydroxymethyl-3-Chloro-4-Hydroxyphenyl)-Anthranilic Acid, periplasmatic (TLF_A_M2t2pp)
   H+ [periplasm] + N-(2-Hydroxymethyl-3-Chloro-4-Hydroxyphenyl)-Anthranilic Acid [periplasm] => H+ [cytosol] + N-(2-Hydroxymethyl-3-Chloro-4-Hydroxyphenyl)-Anthranilic Acid [cytosol]

1086. N-(2-Formyl-3-Chlorophenyl) Anthranilic Acid  diffusion extracellular to periplasm (TLF_A_M3tex)
   N-(2-Formyl-3-Chlorophenyl) Anthranilic Acid [extracellular space] <=> N-(2-Formyl-3-Chlorophenyl) Anthranilic Acid [periplasm]

1087. Glucuronate transport in via proton symport N-(2-Formyl-3-Chlorophenyl) Anthranilic Acid, periplasmatic (TLF_A_M3t2pp)
   H+ [periplasm] + N-(2-Formyl-3-Chlorophenyl) Anthranilic Acid [periplasm] => H+ [cytosol] + N-(2-Formyl-3-Chlorophenyl) Anthranilic Acid [cytosol]

1088. Tolfenamic Acid M4A diffusion extracellular to periplasm (TLF_A_M4Atex)
   Tolfenamic Acid M4A [extracellular space] <=> Tolfenamic Acid M4A [periplasm]

1089. Glucuronate transport in via proton symport Tolfenamic Acid M4A, periplasmatic (TLF_A_M4At2pp)
   H+ [periplasm] + Tolfenamic Acid M4A [periplasm] => H+ [cytosol] + Tolfenamic Acid M4A [cytosol]

1090. N-(2-Methyl-3- Chloro-4-Hydroxyphenyl)-Anthranilic Acid  diffusion extracellular to periplasm (TLF_A_M4tex)
   N-(2-Methyl-3- Chloro-4-Hydroxyphenyl)-Anthranilic Acid [extracellular space] <=> N-(2-Methyl-3- Chloro-4-Hydroxyphenyl)-Anthranilic Acid [periplasm]

1091. Glucuronate transport in via proton symport N-(2-Methyl-3- Chloro-4-Hydroxyphenyl)-Anthranilic Acid, periplasmatic (TLF_A_M4t2pp)
   H+ [periplasm] + N-(2-Methyl-3- Chloro-4-Hydroxyphenyl)-Anthranilic Acid [periplasm] => H+ [cytosol] + N-(2-Methyl-3- Chloro-4-Hydroxyphenyl)-Anthranilic Acid [cytosol]

1092. Tolfenamic Acid M5A diffusion extracellular to periplasm (TLF_A_M5Atex)
   Tolfenamic Acid M5A [extracellular space] <=> Tolfenamic Acid M5A [periplasm]

1093. Glucuronate transport in via proton symport Tolfenamic Acid M5A, periplasmatic (TLF_A_M5At2pp)
   H+ [periplasm] + Tolfenamic Acid M5A [periplasm] => H+ [cytosol] + Tolfenamic Acid M5A [cytosol]

1094. Tolfenamic Acid M5B diffusion extracellular to periplasm (TLF_A_M5Btex)
   Tolfenamic Acid M5B [extracellular space] <=> Tolfenamic Acid M5B [periplasm]

1095. Glucuronate transport in via proton symport Tolfenamic Acid M5B, periplasmatic (TLF_A_M5Bt2pp)
   H+ [periplasm] + Tolfenamic Acid M5B [periplasm] => H+ [cytosol] + Tolfenamic Acid M5B [cytosol]

1096. N-(2-Methyl-3-Chloro-5-Hydroxyphenyl)-Anthranilic Acid  diffusion extracellular to periplasm (TLF_A_M5tex)
   N-(2-Methyl-3-Chloro-5-Hydroxyphenyl)-Anthranilic Acid [extracellular space] <=> N-(2-Methyl-3-Chloro-5-Hydroxyphenyl)-Anthranilic Acid [periplasm]

1097. Glucuronate transport in via proton symport N-(2-Methyl-3-Chloro-5-Hydroxyphenyl)-Anthranilic Acid, periplasmatic (TLF_A_M5t2pp)
   H+ [periplasm] + N-(2-Methyl-3-Chloro-5-Hydroxyphenyl)-Anthranilic Acid [periplasm] => H+ [cytosol] + N-(2-Methyl-3-Chloro-5-Hydroxyphenyl)-Anthranilic Acid [cytosol]

1098. beta-glucuronidase reaction product export N-(2-Methyl-3-Chloro-5-Hydroxyphenyl)-Anthranilic Acid, periplasmatic (TLF_A_M5tepp)
   N-(2-Methyl-3-Chloro-5-Hydroxyphenyl)-Anthranilic Acid [cytosol] => N-(2-Methyl-3-Chloro-5-Hydroxyphenyl)-Anthranilic Acid [periplasm]

1099. N-(2-Carboxy-3-Chlorophenyl)-Anthranilic Acid  diffusion extracellular to periplasm (TLF_A_M6tex)
   N-(2-Carboxy-3-Chlorophenyl)-Anthranilic Acid [extracellular space] <=> N-(2-Carboxy-3-Chlorophenyl)-Anthranilic Acid [periplasm]

1100. Glucuronate transport in via proton symport N-(2-Carboxy-3-Chlorophenyl)-Anthranilic Acid, periplasmatic (TLF_A_M6t2pp)
   H+ [periplasm] + N-(2-Carboxy-3-Chlorophenyl)-Anthranilic Acid [periplasm] => H+ [cytosol] + N-(2-Carboxy-3-Chlorophenyl)-Anthranilic Acid [cytosol]

1101. N-(2-Methyl-3-Chloro-4-Metoxyphenyl)-Anthranilic Acid  diffusion extracellular to periplasm (TLF_A_M9tex)
   N-(2-Methyl-3-Chloro-4-Metoxyphenyl)-Anthranilic Acid [extracellular space] <=> N-(2-Methyl-3-Chloro-4-Metoxyphenyl)-Anthranilic Acid [periplasm]

1102. Glucuronate transport in via proton symport N-(2-Methyl-3-Chloro-4-Metoxyphenyl)-Anthranilic Acid, periplasmatic (TLF_A_M9t2pp)
   H+ [periplasm] + N-(2-Methyl-3-Chloro-4-Metoxyphenyl)-Anthranilic Acid [periplasm] => H+ [cytosol] + N-(2-Methyl-3-Chloro-4-Metoxyphenyl)-Anthranilic Acid [cytosol]

1103. beta-glucuronidase reaction product export Tolfenamic Acid, periplasmatic (TLF_Atepp)
   Tolfenamic Acid [cytosol] => Tolfenamic Acid [periplasm]

1104. Tolfenamic Acid diffusion extracellular to periplasm (TLF_Atex)
   Tolfenamic Acid [extracellular space] <=> Tolfenamic Acid [periplasm]

1105. Telmisartan Glucuronide diffusion extracellular to periplasm (TLMS_GLCtex)
   Telmisartan Glucuronide [extracellular space] <=> Telmisartan Glucuronide [periplasm]

1106. Glucuronate transport in via proton symport Telmisartan Glucuronide, periplasmatic (TLMS_GLCt2pp)
   H+ [periplasm] + Telmisartan Glucuronide [periplasm] => H+ [cytosol] + Telmisartan Glucuronide [cytosol]

1107. beta-glucuronidase reaction product export Telmisartan, periplasmatic (TLMStepp)
   Telmisartan [cytosol] => Telmisartan [periplasm]

1108. Telmisartan diffusion extracellular to periplasm (TLMStex)
   Telmisartan [extracellular space] <=> Telmisartan [periplasm]

1109. beta-glucuronidase reaction product export thiomethyl-conjugate-acetaminophen, periplasmatic (TMACMPtepp)
   thiomethyl-conjugate-acetaminophen [cytosol] => thiomethyl-conjugate-acetaminophen [periplasm]

1110. thiomethyl-conjugate-acetaminophen diffusion extracellular to periplasm (TMACMPtex)
   thiomethyl-conjugate-acetaminophen [extracellular space] <=> thiomethyl-conjugate-acetaminophen [periplasm]

1111. Trimethylamine N-oxide diffusion extracellular to periplasm (TMAOtex)
   Trimethylamine N-oxide [extracellular space] <=> Trimethylamine N-oxide [periplasm]

1112. trimethylamine diffusion extracellular to periplasm (TMAtex)
   trimethylamine [extracellular space] <=> trimethylamine [periplasm]

1113. Tolcapone N-Acetyl Amino Glucuronide diffusion extracellular to periplasm (TOLCP_AC_GLCtex)
   Tolcapone N-Acetyl Amino Glucuronide [extracellular space] <=> Tolcapone N-Acetyl Amino Glucuronide [periplasm]

1114. Glucuronate transport in via proton symport Tolcapone N-Acetyl Amino Glucuronide, periplasmatic (TOLCP_AC_GLCt2pp)
   H+ [periplasm] + Tolcapone N-Acetyl Amino Glucuronide [periplasm] => H+ [cytosol] + Tolcapone N-Acetyl Amino Glucuronide [cytosol]

1115. beta-glucuronidase reaction product export Tolcapone N-Acetyl Amino Metabolite, periplasmatic (TOLCP_ACtepp)
   Tolcapone N-Acetyl Amino Metabolite [cytosol] => Tolcapone N-Acetyl Amino Metabolite [periplasm]

1116. Tolcapone N-Acetyl Amino Metabolite diffusion extracellular to periplasm (TOLCP_ACtex)
   Tolcapone N-Acetyl Amino Metabolite [extracellular space] <=> Tolcapone N-Acetyl Amino Metabolite [periplasm]

1117. Tolcapone Amine Glucuronide diffusion extracellular to periplasm (TOLCP_AM_GLCtex)
   Tolcapone Amine Glucuronide [extracellular space] <=> Tolcapone Amine Glucuronide [periplasm]

1118. Glucuronate transport in via proton symport Tolcapone Amine Glucuronide, periplasmatic (TOLCP_AM_GLCt2pp)
   H+ [periplasm] + Tolcapone Amine Glucuronide [periplasm] => H+ [cytosol] + Tolcapone Amine Glucuronide [cytosol]

1119. beta-glucuronidase reaction product export Tolcapone Amine Derivative, periplasmatic (TOLCP_AMtepp)
   Tolcapone Amine Derivative [cytosol] => Tolcapone Amine Derivative [periplasm]

1120. Tolcapone Amine Derivative diffusion extracellular to periplasm (TOLCP_AMtex)
   Tolcapone Amine Derivative [extracellular space] <=> Tolcapone Amine Derivative [periplasm]

1121. Tolcapone 3-Beta-D-Glucuronide diffusion extracellular to periplasm (TOLCP_GLCtex)
   Tolcapone 3-Beta-D-Glucuronide [extracellular space] <=> Tolcapone 3-Beta-D-Glucuronide [periplasm]

1122. Glucuronate transport in via proton symport Tolcapone 3-Beta-D-Glucuronide, periplasmatic (TOLCP_GLCt2pp)
   H+ [periplasm] + Tolcapone 3-Beta-D-Glucuronide [periplasm] => H+ [cytosol] + Tolcapone 3-Beta-D-Glucuronide [cytosol]

1123. beta-glucuronidase reaction product export Tolcapone?Ñ?è, periplasmatic (TOLCPtepp)
   Tolcapone [cytosol] => Tolcapone [periplasm]

1124. Tolcapone?Ñ?è diffusion extracellular to periplasm (TOLCPtex)
   Tolcapone [extracellular space] <=> Tolcapone [periplasm]

1125. beta-glucuronidase reaction product export Tempol Hydroxylamine, periplasmatic (TPNOHtepp)
   Tempol Hydroxylamine [cytosol] => Tempol Hydroxylamine [periplasm]

1126. Tempol Hydroxylamine diffusion extracellular to periplasm (TPNOHtex)
   Tempol Hydroxylamine [extracellular space] <=> Tempol Hydroxylamine [periplasm]

1127. Tempol 1-O-Glucuronide And 4-O-Glucoside diffusion extracellular to periplasm (TPNO_1GLC_4Gtex)
   Tempol 1-O-Glucuronide And 4-O-Glucoside [extracellular space] <=> Tempol 1-O-Glucuronide And 4-O-Glucoside [periplasm]

1128. Glucuronate transport in via proton symport Tempol 1-O-Glucuronide And 4-O-Glucoside, periplasmatic (TPNO_1GLC_4Gt2pp)
   H+ [periplasm] + Tempol 1-O-Glucuronide And 4-O-Glucoside [periplasm] => H+ [cytosol] + Tempol 1-O-Glucuronide And 4-O-Glucoside [cytosol]

1129. Tempol 4-O-Glucuronide diffusion extracellular to periplasm (TPNO_4GLCtex)
   Tempol 4-O-Glucuronide [extracellular space] <=> Tempol 4-O-Glucuronide [periplasm]

1130. Glucuronate transport in via proton symport Tempol 4-O-Glucuronide, periplasmatic (TPNO_4GLCt2pp)
   H+ [periplasm] + Tempol 4-O-Glucuronide [periplasm] => H+ [cytosol] + Tempol 4-O-Glucuronide [cytosol]

1131. beta-glucuronidase reaction product export Tempol 4-O-Glucoside, periplasmatic (TPNO_4Gtepp)
   Tempol 4-O-Glucoside [cytosol] => Tempol 4-O-Glucoside [periplasm]

1132. Tempol 4-O-Glucoside diffusion extracellular to periplasm (TPNO_4Gtex)
   Tempol 4-O-Glucoside [extracellular space] <=> Tempol 4-O-Glucoside [periplasm]

1133. Trehalose diffusion extracellular to periplasm (TREtex)
   Trehalose [extracellular space] <=> Trehalose [periplasm]

1134. trehalose transport via PEP:Pyr PTS, periplasmatic (TREptspp), EC 2.7.1.69
   Phosphoenolpyruvate [cytosol] + Trehalose [periplasm] => Pyruvate [cytosol] + alpha,alpha-Trehalose 6-phosphate [cytosol]

1135. L-tryptophan diffusion extracellular to periplasm (TRP_Ltex)
   L-tryptophan [extracellular space] <=> L-tryptophan [periplasm]

1136. L-tryptophan reversible transport via proton symport, periplasmatic (TRPt2rpp)
   H+ [periplasm] + L-tryptophan [periplasm] <=> H+ [cytosol] + L-tryptophan [cytosol]

1137. thiomethyl-sulphoxide-acetaminophen-glucuronide diffusion extracellular to periplasm (TSACMGLUCtex)
   thiomethyl-sulphoxide-acetaminophen-glucuronide [extracellular space] <=> thiomethyl-sulphoxide-acetaminophen-glucuronide [periplasm]

1138. Glucuronate transport in via proton symport thiomethyl-sulphoxide-acetaminophen-glucuronide, periplasmatic (TSACMGLUCt2pp)
   H+ [periplasm] + thiomethyl-sulphoxide-acetaminophen-glucuronide [periplasm] => H+ [cytosol] + thiomethyl-sulphoxide-acetaminophen-glucuronide [cytosol]

1139. thiosulfate(2-) diffusion extracellular to periplasm (TSULtex)
   thiosulfate(2-) [extracellular space] <=> thiosulfate(2-) [periplasm]

1140. thiosulfate transport via ABC system, periplasmatic (TSULabcpp), EC 3.6.3.25
   ATP [cytosol] + H2O [cytosol] + thiosulfate(2-) [periplasm] => ADP [cytosol] + H+ [cytosol] + phosphate [cytosol] + thiosulfate(2-) [cytosol]

1141. tetradecanoate (n-C14:0) diffusion extracellular to periplasm (TTDCAtex)
   tetradecanoate (n-C14:0) [extracellular space] <=> tetradecanoate (n-C14:0) [periplasm]

1142. Tetradecanoate transport via proton symport, periplasmatic (TTDCAt2pp)
   H+ [periplasm] + tetradecanoate (n-C14:0) [periplasm] => H+ [cytosol] + tetradecanoate (n-C14:0) [cytosol]

1143. L-tyrosine diffusion extracellular to periplasm (TYR_Ltex)
   L-tyrosine [extracellular space] <=> L-tyrosine [periplasm]

1144. L-tyrosine reversible transport via proton symport, periplasmatic (TYRt2rpp)
   H+ [periplasm] + L-tyrosine [periplasm] <=> H+ [cytosol] + L-tyrosine [cytosol]

1145. uracil diffusion extracellular to periplasm (URAtex)
   uracil [extracellular space] <=> uracil [periplasm]

1146. uracil transport in via proton symport, periplasmatic (URAt2pp)
   H+ [periplasm] + uracil [periplasm] => H+ [cytosol] + uracil [cytosol]

1147. Uridine diffusion extracellular to periplasm (URItex)
   Uridine [extracellular space] <=> Uridine [periplasm]

1148. Uridine Transport in via Proton Symport Reversible, periplasmatic (URIt2rpp)
   H+ [periplasm] + Uridine [periplasm] <=> H+ [cytosol] + Uridine [cytosol]

1149. Uridine Transport in via Sodium Symport, periplasmatic (URIt4pp)
   Sodium [periplasm] + Uridine [periplasm] => Sodium [cytosol] + Uridine [cytosol]

1150. L-valine diffusion extracellular to periplasm (VAL_Ltex)
   L-valine [extracellular space] <=> L-valine [periplasm]

1151. L-valine transport via ABC system, periplasmatic (VALabcpp)
   ATP [cytosol] + H2O [cytosol] + L-valine [periplasm] => ADP [cytosol] + H+ [cytosol] + phosphate [cytosol] + L-valine [cytosol]

1152. L-valine reversible transport via proton symport, periplasmatic (VALt2rpp)
   H+ [periplasm] + L-valine [periplasm] <=> H+ [cytosol] + L-valine [cytosol]

1153. Xanthine diffusion extracellular to periplasm (XANtex)
   Xanthine [extracellular space] <=> Xanthine [periplasm]

1154. xanthine transport in via proton symport, periplasmatic (XANt2pp)
   H+ [periplasm] + Xanthine [periplasm] => H+ [cytosol] + Xanthine [cytosol]

1155. xanthosine diffusion extracellular to periplasm (XTSNtex)
   xanthosine [extracellular space] <=> xanthosine [periplasm]

1156. Xanthosine transport via proton symport (periplasm), periplasmatic (XTSNt2rpp)
   H+ [periplasm] + xanthosine [periplasm] <=> H+ [cytosol] + xanthosine [cytosol]

1157. aldehydo-D-xylose diffusion extracellular to periplasm (XYL_Dtex)
   aldehydo-D-xylose [extracellular space] <=> aldehydo-D-xylose [periplasm]

1158. D-xylose transport via ABC system, periplasmatic (XYLabcpp)
   ATP [cytosol] + H2O [cytosol] + aldehydo-D-xylose [periplasm] => ADP [cytosol] + H+ [cytosol] + phosphate [cytosol] + aldehydo-D-xylose [cytosol]

1159. D-Xylose Reversible Transport, periplasmatic (XYLtpp)
   aldehydo-D-xylose [periplasm] <=> aldehydo-D-xylose [cytosol]

1160. Zinc diffusion extracellular to periplasm (ZN2tex)
   Zinc [extracellular space] <=> Zinc [periplasm]

1161. zinc transport via ABC system, periplasmatic (ZNabcpp), EC 3.6.3.5
   ATP [cytosol] + H2O [cytosol] + Zinc [periplasm] => ADP [cytosol] + H+ [cytosol] + phosphate [cytosol] + Zinc [cytosol]